Cardiolipin Biosynthesis CL(16:0/18:1(9Z)/18:0/18:1(9Z)) (SMP0077415, PW078431)

Organism: Bos taurus
Category: Metabolic

Summary:
Cardiolipin (CL) is an important component of the inner mitochondrial membrane where it constitutes about 20% of the total lipid composition. It is essential for the optimal function of numerous enzymes that are involved in mitochondrial energy metabolism. (Wikipedia) Cardiolipin biosynthesis occurs mainly in the mitochondria, but there also exists an alternative synthesis route for CDP-diacylglycerol that takes place in the endoplasmic reticulum. This second route may supplement this pathway. All membrane-localized enzymes are coloured dark green in the image. First, dihydroxyacetone phosphate (or glycerone phosphate) from glycolysis is used by the cytosolic enzyme glycerol-3-phosphate dehydrogenase [NAD(+)] to synthesize sn-glycerol 3-phosphate. Second, the mitochondrial outer membrane enzyme glycerol-3-phosphate acyltransferase esterifies an acyl-group to the sn-1 position of sn-glycerol 3-phosphate to form 1-acyl-sn-glycerol 3-phosphate (lysophosphatidic acid or LPA). Third, the enzyme 1-acyl-sn-glycerol-3-phosphate acyltransferase converts LPA into phosphatidic acid (PA or 1,2-diacyl-sn-glycerol 3-phosphate) by esterifying an acyl-group to the sn-2 position of the glycerol backbone. PA is then transferred to the inner mitochondrial membrane to continue cardiolipin synthesis. Fourth, magnesium-dependent phosphatidate cytidylyltransferase catalyzes the conversion of PA into CDP-diacylglycerol. Fifth, CDP-diacylglycerol--glycerol-3-phosphate 3-phosphatidyltransferase synthesizes phosphatidylglycerophosphate (PGP). Sixth, phosphatidylglycerophosphatase and protein-tyrosine phosphatase dephosphorylates PGP to form phosphatidylglycerol (PG). Last, cardiolipin synthase catalyzes the synthesis of cardiolipin by transferring a phosphatidyl group from a second CDP-diacylglycerol to PG. It requires a divalent metal cation cofactor.

Proteins:
Glycerol-3-phosphate dehydrogenase [NAD(+)], cytoplasmic (GPD1, Q5EA88); Phosphatidate cytidylyltransferase 2 (CDS2, A0JNC1); Dihydroxyacetone phosphate acyltransferase (GNPAT, A4IF87); CDP-diacylglycerol--glycerol-3-phosphate 3-phosphatidyltransferase, mitochondrial (PGS1, Q2KJ28); CRLS1 protein (CRLS1, A5PJS7); Protein tyrosine phosphatase, mitochondrial 1 (PTPMT1, Q2NKZ7); 1-acyl-sn-glycerol-3-phosphate acyltransferase delta (AGPAT4, Q5E9R2)

Metabolites:
CDP-DG(16:0/18:1(9Z)); CDP-DG(18:0/18:1(9Z)); CL(16:0/18:1(9Z)/18:0/18:1(9Z)); Coenzyme A; Cytidine monophosphate; Cytidine triphosphate; Dihydroxyacetone phosphate; Glycerol 3-phosphate; Hydrogen Ion; LPA(16:0/0:0); NAD; NADH; Oleoyl-CoA; PA(16:0/18:1(9Z)); PG(16:0/18:1(9Z)); PGP(16:0/18:1(9Z)); Palmityl-CoA; Phosphate; Pyrophosphate; Water

Steps:
1. NADH + Dihydroxyacetone phosphate + Hydrogen Ion => NAD + Glycerol 3-phosphate; enzyme: Glycerol-3-phosphate dehydrogenase [NAD(+)], cytoplasmic (GPD1)
2. Palmityl-CoA + Glycerol 3-phosphate => Coenzyme A + LPA(16:0/0:0); enzyme: Dihydroxyacetone phosphate acyltransferase (GNPAT)
3. Oleoyl-CoA + LPA(16:0/0:0) => Coenzyme A + PA(16:0/18:1(9Z)); enzyme: 1-acyl-sn-glycerol-3-phosphate acyltransferase delta (AGPAT4)
4. Transport: PA(16:0/18:1(9Z)) [Mitochondrial Outer Membrane] => PA(16:0/18:1(9Z)) [Mitochondrial Inner Membrane]
5. PA(16:0/18:1(9Z)) + Cytidine triphosphate => CDP-DG(16:0/18:1(9Z)) + Pyrophosphate; enzyme: Phosphatidate cytidylyltransferase 2 (CDS2); EC 2.7.7.41
6. CDP-DG(16:0/18:1(9Z)) + Glycerol 3-phosphate => Cytidine monophosphate + PGP(16:0/18:1(9Z)); enzyme: CDP-diacylglycerol--glycerol-3-phosphate 3-phosphatidyltransferase, mitochondrial (PGS1); EC 2.7.8.5
7. Water + PGP(16:0/18:1(9Z)) => PG(16:0/18:1(9Z)) + Phosphate; enzyme: Protein tyrosine phosphatase, mitochondrial 1 (PTPMT1)
8. CDP-DG(18:0/18:1(9Z)) + PG(16:0/18:1(9Z)) => Cytidine monophosphate + CL(16:0/18:1(9Z)/18:0/18:1(9Z)); enzyme: CRLS1 protein (CRLS1)

Linked pathways:
Glycolysis via Dihydroxyacetone phosphate